bin74.mdl (vicru93/Community-scale-metabolic-modelling-in-AD): Glyoxylate and dicarboxylate metabolism
Organism: an organism or community that the file does not name
4 reactions and 11 genes.
The model file names no subsystems; reactions are grouped by the subsystem or pathway that their identifiers have in BiGG, VMH, KEGG or MetaCyc, so a group may be only a fragment of its pathway.

- Tartrate → H2O + Oxaloacetate in the cytosol. (R,R)-tartrate hydro-lyase (oxaloacetate-forming) (EC 4.2.1.32), encoded by bin74.fa_assembly.RAST.CDS.3161 and bin74.fa_assembly.RAST.CDS.2132 and bin74.fa_assembly.RAST.CDS.3162.
- H2O + NAD + Glyoxalate ⇌ NADH + 2 H+ + Oxalate in the cytosol. aldehyde dehydrogenase (glyoxylate, NAD), encoded by bin74.fa_assembly.RAST.CDS.1419_mRNA and bin74.fa_assembly.RAST.CDS.1419.
- 2 H2O + O2 → 2 H2O2 in the cytosol. hydrogen-peroxide:hydrogen-peroxide oxidoreductase (EC 1.11.1.6, 1.11.1.21), encoded by (bin74.fa_assembly.RAST.CDS.1919 and bin74.fa_assembly.RAST.CDS.1919_mRNA) or (bin74.fa_assembly.RAST.CDS.2276_mRNA and bin74.fa_assembly.RAST.CDS.2276).
- H2O + 2-Phosphoglycolate → Phosphate + Glycolate in the cytosol. 2-Phosphoglycolate phosphohydrolase (EC 3.1.3.18), encoded by bin74.fa_assembly.RAST.CDS.3023 and bin74.fa_assembly.RAST.CDS.3023_mRNA.